mCADM1 (ssbio/Alveolar-Macrophage): Transport
Organism: an organism or community that the file does not name
10 reactions.
The model file names no subsystems; reactions are grouped by the subsystem or pathway that their identifiers have in BiGG, VMH, KEGG or MetaCyc, so a group may be only a fragment of its pathway.

1. 'MAR06914'
   4 'MAM01826m[m]' [cytosol] + 8 'MAM02039m[m]' [cytosol] + 'MAM02630m[m]' [cytosol] → 4 'MAM01824m[m]' [cytosol] + 2 'MAM02040m[m]' [cytosol] + 4 'MAM02039i[i]' [compartment i]

2. 'MAR06918'
   2 'MAM01824m[m]' [cytosol] + 2 'MAM02039m[m]' [cytosol] + 'MAM03102m[m]' [cytosol] → 2 'MAM01826m[m]' [cytosol] + 'MAM03103m[m]' [cytosol] + 4 'MAM02039i[i]' [compartment i]

3. 'MAR06916'
   'MAM01285m[m]' [cytosol] + 'MAM02751m[m]' [cytosol] + 3 'MAM02039i[i]' [compartment i] → 'MAM01371m[m]' [cytosol] + 2 'MAM02039m[m]' [cytosol] + 'MAM02040m[m]' [cytosol]

4. 'MAR04271'
   'MAM02553m[m]' [cytosol] + 'MAM02554m[m]' [cytosol] + 'MAM02039i[i]' [compartment i] → 'MAM02039m[m]' [cytosol] + 'MAM02552m[m]' [cytosol] + 'MAM02555m[m]' [cytosol]

5. 'MAR03825'
   'MAM01370m[m]' [cytosol] + 'MAM01974c[c]' [cytosol] + 'MAM02039i[i]' [compartment i] → 'MAM01370c[c]' [cytosol] + 'MAM01974m[m]' [cytosol] + 'MAM02039m[m]' [cytosol]

6. 'MAR03864'
   'MAM00918m[m]' [cytosol] + 'MAM01974c[c]' [cytosol] + 'MAM02039i[i]' [compartment i] → 'MAM00918c[c]' [cytosol] + 'MAM01974m[m]' [cytosol] + 'MAM02039m[m]' [cytosol]

7. 'MAR05043'
   'MAM02751c[c]' [cytosol] + 'MAM02039i[i]' [compartment i] → 'MAM02039m[m]' [cytosol] + 'MAM02751m[m]' [cytosol]

8. 'MAR06323'
   'MAM01365c[c]' [cytosol] + 'MAM02039i[i]' [compartment i] → 'MAM01365m[m]' [cytosol] + 'MAM02039m[m]' [cytosol]

9. 'MAR06327'
   'MAM01588m[m]' [cytosol] + 'MAM02039i[i]' [compartment i] → 'MAM01588c[c]' [cytosol] + 'MAM02039m[m]' [cytosol]

10. 'MAR08365'
   'MAM01256c[c]' [cytosol] + 'MAM02039i[i]' [compartment i] → 'MAM01256m[m]' [cytosol] + 'MAM02039m[m]' [cytosol]